Miscellaneous in Staphylococcus epidermidis VCU117
Subsystem of AGORA2 Staphylococcus epidermidis VCU117, a genome-scale metabolic model of Staphylococcus epidermidis VCU117, version 2.01. It holds 16 reactions and 27 genes.

1. ADP:alpha-D-aldose-1-phosphate adenylyltransferase
   ADP + beta-L-Aldose 1-phosphate <=> ADP-aldose + phosphate  (cytosol)
   Genes: WP_002438012.1

2. Amide hydrolase
   Amide + H2O <=> R total + Ammonium  (cytosol)
   Genes: (SEVCU117_RS06085 or WP_002456042.1 or SEVCU117_RS07850 or SEVCU117_RS10710) or (SEVCU117_RS00210 or WP_001830433.1 or SEVCU117_RS11265)

3. D-Glyceraldehyde 3-phosphate phosphatase
   L-arginine + Glyceraldehyde 3-phosphate <=> H+ + L-N2-(2-Carboxyethyl)arginine + phosphate  (cytosol)
   Genes: murA or SEVCU117_RS01515 or EQW00_RS04090 or SEVCU117_RS01410

4. Carboxylic Acid Dissociation, EC 4.2.1.1
   CO2 + H2O <=> H+ + Bicarbonate  (cytosol)

5. S-Adenosyl-L-Methionine:2- (3-Carboxy-3-Aminopropyl)-L-Histidine Methyltransferase, EC 2.1.1.98
   Peptide-2-[3-Carboxy-3-(Methylammonio)Propyl]-L-Histidine + S-Adenosyl-L-homocysteine + H+ <=> Peptide-2-(3-Carboxy-3-Aminopropyl)-L-Histidine + S-Adenosyl-L-methionine  (cytosol)
   Genes: gcvT

6. alcohol:NAD+ oxidoreductase
   2-Hydroxymethylnaphthalene + NAD+ <=> 2-Naphthaldehyde + H+ + NADH  (cytosol)
   Genes: WP_001829310.1 or WP_002484496.1 or SEVCU117_RS04390

7. alcohol:NAD+ oxidoreductase
   1-Hydroxymethylnaphthalene + NAD+ <=> 1-Naphthaldehyde + H+ + NADH  (cytosol)
   Genes: SEVCU117_RS04390 or WP_002484496.1 or WP_001829310.1

8. primary_alcohol:NAD+ oxidoreductase
   Primary alcohol + NAD+ <=> Aldehyde + H+ + NADH  (cytosol)
   Genes: SEVCU117_RS04390 or WP_001829310.1 or WP_002484496.1

9. 2-Oxo-acid carboxy-lyase
   2-Oxocarboxylate + H+ <=> Aldehyde + CO2  (cytosol)
   Genes: EQW00_RS01655 or SEVCU117_RS07895

10. [Acetyl-CoA carboxylase] phosphate phosphohydrolase
   [Acetyl-CoA carboxylase] phosphate + H2O <=> [Acetyl-CoA carboxylase] + H+ + phosphate  (cytosol)
   Genes: EQW00_RS04890 or EQW00_RS04140

11. Peroxidase (Multiple Substrates), EC 1.11.1.21, 1.11.1.6, 1.11.1.7
   Hydrogen peroxide + methanol => formaldehyde + 2 H2O  (cytosol)
   Genes: EQW00_RS07585 or SEVCU117_RS06575

12. Peptidyl-tRNA:aminoacyl-tRNA N-peptidyltransferase
   Aminoacyl-tRNA + 2 H+ + Peptidyl-tRNA <=> tRNA + Peptidyl-aminoacyl-tRNA  (cytosol)
   Genes: EQW00_RS03495

13. D-Amino acid:pyruvate aminotransferase
   D-Amino acid + H+ + Pyruvate <=> 2-Oxocarboxylate + D-alanine  (cytosol)
   Genes: dat

14. Secondary_alcohol:NAD+ oxidoreductase
   Secondary alcohol + NAD+ <=> H+ + Ketone + NADH  (cytosol)
   Genes: SEVCU117_RS04390 or WP_002484496.1 or WP_001829310.1

15. CTP:D-Tagatose 6-Phosphate 1-Phosphotransferase
   D-tagatofuranose 6-phosphate(2-) + CTP <=> D-tagatofuranose 1,6-bisphosphate(4-) + CDP + H+  (cytosol)
   Genes: SEVCU117_RS07735 or SEVCU117_RS07740 or WP_002456016.1

16. ITP:D-Tagatose 6-Phosphate 1-Phosphotransferase
   D-tagatofuranose 6-phosphate(2-) + ITP(3-) <=> D-tagatofuranose 1,6-bisphosphate(4-) + H+ + IDP(3-)  (cytosol)
   Genes: SEVCU117_RS07735 or WP_002456016.1 or SEVCU117_RS07740